Inorganic Ion Transport and Metabolism in an organism or community that the file does not name
Subsystem of SRR9220398.asm1 (Gibbons-Lab/2021_microbiome_course_data), a genome-scale metabolic model of an organism or community that the file does not name. It holds 53 reactions and 66 genes.
The model file names no subsystems; reactions are grouped by the subsystem or pathway that their identifiers have in BiGG, VMH, KEGG or MetaCyc, so a group may be only a fragment of its pathway.

reaction | equation | compartment | EC | gene rule | PMID
CAt6pp: Calcium / sodium antiporter (1:1) | Calcium [cytosol] + Sodium [periplasm] <-> Calcium [periplasm] + Sodium [cytosol] | several | - | - | -
CU1Opp: Cuprous Oxidase (Cu+1) | 4 Cu+ + 4 H+ + O2 -> 4 Copper + 2 H2O | periplasm | 1.16.3 | k141_633_17 | -
CU2abcpp: Copper (Cu+2) ABC transporter (periplasm) | ATP [cytosol] + Copper [cytosol] + H2O [cytosol] -> ADP [cytosol] + Copper [periplasm] + H+ [cytosol] + Phosphate [cytosol] | several | 3.6.3.4 | k141_381_3 or k141_49_20 or k141_49_25 | -
FE3DCITabcpp: Iron transport from ferric-dicitrate via ABC system (periplasm) | ATP [cytosol] + Fe(III)dicitrate [periplasm] + H2O [cytosol] -> ADP [cytosol] + 2 Citrate [cytosol] + Iron (Fe3+) [cytosol] + H+ [cytosol] + Phosphate [cytosol] | several | - | k141_1437_55 or k141_449_24 or k141_563_1 or (k141_1437_53 and k141_1437_55) or (k141_579_6 and k141_579_7 and k141_579_8) | -
FEENTERabcpp: Fe-enterobactin transport via ABC system (periplasm) | ATP [cytosol] + Fe-enterobactin [periplasm] + H2O [cytosol] -> ADP [cytosol] + Fe-enterobactin [cytosol] + H+ [cytosol] + Phosphate [cytosol] | several | 3.6.3.34 | (k141_579_7 and k141_579_8) or (k141_579_6 and k141_579_7 and k141_579_8) | -
FEENTERR3: Fe-enterobactin reduction (Fe(III)-unloading) | 2 Fe-enterobactin + Reduced riboflavin -> 2 Enterochelin + 2 Fe2+ + 2 H+ + Riboflavin C17H20N4O6 | cytosol | - | - | -
FE2t3pp: Iron (Fe+2) transport out via proton antiport (periplasm) | Fe2+ [cytosol] + H+ [periplasm] -> Fe2+ [periplasm] + H+ [cytosol] | several | - | k141_1035_21 or k141_304_22 | -
FE2abcpp: Iron (II) transport via ABC system (periplasm) | ATP [cytosol] + Fe2+ [periplasm] + H2O [cytosol] -> ADP [cytosol] + Fe2+ [cytosol] + H+ [cytosol] + Phosphate [cytosol] | several | - | k141_449_16 or (k141_1117_13 and k141_1117_14 and k141_908_4) | -
FEROc: Ferroxidase | 4 Fe2+ + 4 H+ + O2 -> 4 Iron (Fe3+) + 2 H2O | cytosol | 1.16.3.1 | k141_1121_7 | -
FE2t2pp: Iron (II) transport in via proton symport (periplasm) | Fe2+ [periplasm] + H+ [periplasm] -> Fe2+ [cytosol] + H+ [cytosol] | several | - | k141_365_46 or k141_908_5 | -
FEROpp: Ferroxidase | 4 Fe2+ + 4 H+ + O2 -> 4 Iron (Fe3+) + 2 H2O | periplasm | 1.16.3.1 | k141_633_17 | -
FE3abcpp: Iron (III) transport via ABC system (periplasm to cytoplasm) | ATP [cytosol] + Iron (Fe3+) [periplasm] + H2O [cytosol] -> ADP [cytosol] + Iron (Fe3+) [cytosol] + H+ [cytosol] + Phosphate [cytosol] | several | 3.6.3.30 | k141_93_9 or (k141_494_65 and k141_93_9) | -
FEENTERtex: Enterochelin transport (secretion periplasm) | Enterochelin [periplasm] + H+ [periplasm] -> Enterochelin [extracellular space] + H+ [cytosol] | several | - | - | -
H2SO: Hydrogen sulfide oxidation | Hydrogen sulfide + 2 O2 -> 2 H+ + Sulfate | cytosol | - | none (spontaneous) | -
HG2abcpp: Mercury (Hg+2) ABC transporter (periplasm) | ATP [cytosol] + H2O [cytosol] + Mercury charged 2 [cytosol] -> ADP [cytosol] + H+ [cytosol] + Mercury charged 2 [periplasm] + Phosphate [cytosol] | several | - | k141_381_3 or k141_49_25 | -
HG2t3pp: Mercury (Hg+2) transport out via proton antiport (periplasm) | H+ [periplasm] + Mercury charged 2 [cytosol] -> H+ [cytosol] + Mercury charged 2 [periplasm] | several | - | k141_1035_21 or k141_304_22 | -
MG2uabcpp: Magnesium (Mg+2) ABC transporter (ubtake, periplasm) | ATP [cytosol] + H2O [cytosol] + Magnesium [periplasm] -> ADP [cytosol] + H+ [cytosol] + Magnesium [cytosol] + Phosphate [cytosol] | several | 3.6.3.2 | k141_261_39 or k141_431_18 or k141_449_48 | -
N2Otpp: Nitrious oxide transport (diffusion) | Nitrous oxide [periplasm] <-> Nitrous oxide [cytosol] | several | - | none (spontaneous) | -
NAt3pp: Sodium transport out via proton antiport (cytoplasm to periplasm) | H+ [periplasm] + Sodium [cytosol] -> H+ [cytosol] + Sodium [periplasm] | several | - | k141_261_45 or k141_96_61 | -
NH4tpp: Ammonia reversible transport (periplasm) | Ammonium [periplasm] <-> Ammonium [cytosol] | several | - | none (spontaneous) | -
O2tpp: O2 transport via diffusion (periplasm) | O2 [periplasm] <-> O2 [cytosol] | several | - | none (spontaneous) | -
PIuabcpp: Phosphate transport via ABC system (uptake, periplasm) | ATP [cytosol] + H2O [cytosol] + Phosphate [periplasm] -> ADP [cytosol] + H+ [cytosol] + 2 Phosphate [cytosol] | several | 3.6.3.27 | (k141_1312_2 and k141_1423_2) or (k141_1312_2 and k141_365_27) or (k141_1312_2 and k141_1423_2 and k141_49_9) or (k141_1312_2 and k141_365_25 and k141_365_27) or (k141_1423_2 and k141_365_24 and k141_365_25) | -
SALCHS4FEabcpp: Salmochelin S4 Fe III transport via ABC system periplasm | ATP [cytosol] + H2O [cytosol] + Salmochelin-S4-Fe-III [periplasm] -> ADP [cytosol] + H+ [cytosol] + Phosphate [cytosol] + Salmochelin-S4-Fe-III [cytosol] | several | - | (k141_579_7 and k141_579_8) or (k141_579_6 and k141_579_7 and k141_579_8) | -
SALCHS4FER3: Salmochelin S4 Fe III reduction Fe III unloading | Reduced riboflavin + 2 Salmochelin-S4-Fe-III -> 2 Fe2+ + 4 H+ + Riboflavin C17H20N4O6 + 2 Salmochelin-S4 | cytosol | - | - | -
SALCHS4tex: Salmochelin S4 transport secretion periplasm | H+ [periplasm] + Salmochelin-S4 [periplasm] -> H+ [cytosol] + Salmochelin-S4 [extracellular space] | several | - | - | -
SELTt: Selenite transport via diffusion, cytosol | Selenite [extracellular space] <-> Selenite [cytosol] | several | - | - | -
SELabcpp: Selenatenate transport via ABC system (periplasm) | ATP [cytosol] + H2O [cytosol] + Selenate [periplasm] -> ADP [cytosol] + H+ [cytosol] + Phosphate [cytosol] + Selenate [cytosol] | several | - | k141_138_55 or k141_494_13 or (k141_680_25 and k141_731_28 and k141_872_26) | -
SELt | Selenate [extracellular space] <-> Selenate [cytosol] | several | - | - | -
SELtpp: Selenate transport via proton symport (periplasm) | 2 H+ [periplasm] + Selenate [periplasm] -> 2 H+ [cytosol] + Selenate [cytosol] | several | - | k141_680_25 and k141_731_28 and k141_872_26 | -
SLNTabcpp: Selenite ABC transporter (periplasm) | ATP [cytosol] + H2O [cytosol] + Selenite [periplasm] -> ADP [cytosol] + H+ [cytosol] + Phosphate [cytosol] + Selenite [cytosol] | several | - | k141_680_25 and k141_731_28 and k141_872_26 | -
SLNTtpp: Selenite transport via proton symport (periplasm) | H+ [periplasm] + Selenite [periplasm] -> H+ [cytosol] + Selenite [cytosol] | several | - | k141_680_25 and k141_731_28 and k141_872_26 | -
SO4t2pp: Sulfate transport in via proton symport (periplasm to cytoplasm) | H+ [periplasm] + Sulfate [periplasm] -> H+ [cytosol] + Sulfate [cytosol] | several | - | k141_533_18 | -
SULabcpp: Sulfate transport via ABC system (periplasm) | ATP [cytosol] + H2O [cytosol] + Sulfate [periplasm] -> ADP [cytosol] + H+ [cytosol] + Phosphate [cytosol] + Sulfate [cytosol] | several | 3.6.3.25 | k141_138_55 or k141_496_16 or k141_533_3 or (k141_449_13 and k141_731_27) or (k141_496_16 and k141_96_44) or (k141_680_25 and k141_872_26) or (k141_731_28 and k141_872_26) or (k141_680_25 and k141_731_28 and k141_872_26) | -
TSULabcpp: Thiosulfate transport via ABC system (periplasm) | ATP [cytosol] + H2O [cytosol] + Thiosulfate [periplasm] -> ADP [cytosol] + H+ [cytosol] + Phosphate [cytosol] + Thiosulfate [cytosol] | several | 3.6.3.25 | k141_138_55 or k141_533_3 or (k141_680_25 and k141_872_26) or (k141_731_28 and k141_872_26) or (k141_680_25 and k141_731_28 and k141_872_26) | -
CD2abcpp: Cadmium (Cd+2) ABC transporter (periplasm) | ATP [cytosol] + Cadmium [cytosol] + H2O [cytosol] -> ADP [cytosol] + Cadmium [periplasm] + H+ [cytosol] + Phosphate [cytosol] | several | 3.6.3.3, 3.6.3.46 | k141_381_3 or k141_49_25 | -
CD2tpp: Cadmium (+2) transport in via permease (no H+) | Cadmium [periplasm] -> Cadmium [cytosol] | several | - | - | -
CD2t3pp: Cadmium (Cd+2) transport out via proton antiport (periplasm) | Cadmium [cytosol] + H+ [periplasm] -> Cadmium [periplasm] + H+ [cytosol] | several | - | k141_1035_21 or k141_304_22 | -
CLt3_2pp: Chloride transport out via proton antiport (2:1) (periplasm) | 2 Chloride [cytosol] + H+ [periplasm] -> 2 Chloride [periplasm] + H+ [cytosol] | several | - | k141_432_19 | -
CLtipp: Chloride ion transport in via diffusion (periplasm) | Chloride [periplasm] -> Chloride [cytosol] | several | - | - | -
COBALT2abcpp: Cobalt (Co+2) ABC transporter (periplasm) | ATP [cytosol] + Co2+ [cytosol] + H2O [cytosol] -> ADP [cytosol] + Co2+ [periplasm] + H+ [cytosol] + Phosphate [cytosol] | several | - | k141_381_3 or k141_49_25 or k141_620_27 or (k141_1437_31 and k141_1437_33 and k141_494_52) | -
Cobalt2abcppI: Cobalt II transport via ABC system periplasm I | ATP [cytosol] + Co2+ [periplasm] + H2O [cytosol] -> ADP [cytosol] + Co2+ [cytosol] + H+ [cytosol] + Phosphate [cytosol] | several | - | k141_1437_32 or k141_366_8 or (k141_1437_31 and k141_1437_33 and k141_494_52) | -
COBALT2t3pp: Cobalt (Co+2) transport out via proton antiport (periplasm) | Co2+ [cytosol] + H+ [periplasm] -> Co2+ [periplasm] + H+ [cytosol] | several | - | k141_1035_21 or k141_304_22 | -
Kabcpp: Potassium ABC transporter (periplasm) | ATP [cytosol] + H2O [cytosol] + Potassium [periplasm] -> ADP [cytosol] + H+ [cytosol] + Potassium [cytosol] + Phosphate [cytosol] | several | 3.6.3.10, 3.6.3.12 | k141_1054_1 and k141_494_101 | -
Kt3pp: Potassium transport out via proton antiport (periplasm) | H+ [periplasm] + Potassium [cytosol] -> H+ [cytosol] + Potassium [periplasm] | several | - | k141_96_61 | -
Kt2pp: Potassium transport in via proton symport (periplasm) | H+ [periplasm] + Potassium [periplasm] -> H+ [cytosol] + Potassium [cytosol] | several | - | k141_138_33 or k141_489_26 | -
MN2t3pp: Manganese (Mn+2) transport out via proton antiport (periplasm) | H+ [periplasm] + Manganese [cytosol] -> H+ [cytosol] + Manganese [periplasm] | several | - | k141_1035_21 or k141_304_22 | -
MNabc_1: Manganese Mn2 transport via ABC system periplasm | ATP [cytosol] + H2O [cytosol] + Manganese [periplasm] -> ADP [cytosol] + H+ [cytosol] + Manganese [cytosol] + Phosphate [cytosol] | several | 3.6.3.35 | (k141_766_16 and k141_766_17) or (k141_1117_13 and k141_1117_14 and k141_908_4) or (k141_1117_13 and k141_908_3 and k141_908_4) or (k141_1117_14 and k141_908_2 and k141_908_4) or (k141_766_15 and k141_766_16 and k141_766_17) | -
NI2abcpp: Nickle (Ni+2) ABC transporter (periplasm) | ATP [cytosol] + H2O [cytosol] + Nickel [cytosol] -> ADP [cytosol] + H+ [cytosol] + Nickel [periplasm] + Phosphate [cytosol] | several | 3.6.3.24 | k141_381_3 or k141_49_25 or k141_93_9 | -
NI2uabcpp: Nickel transport via ABC system (uptake, periplasm) | ATP [cytosol] + H2O [cytosol] + Nickel [periplasm] -> ADP [cytosol] + H+ [cytosol] + Nickel [cytosol] + Phosphate [cytosol] | several | 3.6.3.24 | k141_261_39 or (k141_1437_31 and k141_776_3) or (k141_1437_44 and k141_299_2) or (k141_1437_31 and k141_1437_33 and k141_494_52) or (k141_1437_44 and k141_388_5 and k141_731_34) or (k141_299_2 and k141_388_5 and k141_93_9) | -
NI2t3pp: Nickle (Ni+2) transport out via proton antiport (periplasm) | H+ [periplasm] + Nickel [cytosol] -> H+ [cytosol] + Nickel [periplasm] | several | - | k141_1035_21 or k141_304_22 | -
ZN2abcpp: Zinc (Zn+2) ABC transporter, efflux (periplasm) | ATP [cytosol] + H2O [cytosol] + Zinc [cytosol] -> ADP [cytosol] + H+ [cytosol] + Phosphate [cytosol] + Zinc [periplasm] | several | 3.6.3.5 | k141_381_3 or k141_49_25 or k141_620_27 | -
ZNabcpp: Zinc (Zn+2) transport via ABC system (periplasm) | ATP [cytosol] + H2O [cytosol] + Zinc [periplasm] -> ADP [cytosol] + H+ [cytosol] + Phosphate [cytosol] + Zinc [cytosol] | several | 3.6.3.5 | k141_766_17 or (k141_1117_14 and k141_908_4) or (k141_1117_15 and k141_766_17) or (k141_449_24 and k141_766_17) or (k141_766_16 and k141_766_17) or (k141_766_17 and k141_908_4) or (k141_766_15 and k141_766_16 and k141_766_17) | -
ZN2t3pp: Zinc (Zn+2) transport out via proton antiport (periplasm) | H+ [periplasm] + Zinc [cytosol] -> H+ [cytosol] + Zinc [periplasm] | several | - | k141_1035_21 or k141_304_22 | -